A KEGG organism pathway
Organism: Synechocystis sp. PCC 6803 PCC-P (Prokaryotes > Bacteria > Cyanobacteriota > Synechocystis) (part 3 of 7)
Genes are placed on KEGG's reference pathway by orthology. The organism may not use every step.

## Reaction sequence 30 (genes listed for only part of it)
2. Malonyl-CoA <=> Malonyl-[acyl-carrier protein]. Malonyl-CoA + Acyl-carrier protein <=> CoA + Malonyl-[acyl-carrier protein] (R01626, EC 2.3.1.39). Catalysed by [acyl-carrier-protein] S-malonyltransferase: fabD (SYNPCCP_0693).
3. From the substrate of step 1: Acetyl-CoA <=> Acetyl-[acyl-carrier protein]. Reaction R01624. No gene is listed for this step.
4. Acetyl-[acyl-carrier protein] + Malonyl-[acyl-carrier protein] <=> Acetoacetyl-[acp]. Reaction R04355 (fabF), as in step 1 of reaction sequence 1.
- Alternative to steps 3-4: Acetyl-CoA + Malonyl-[acyl-carrier protein] <=> Acetoacetyl-[acp]. Acetyl-CoA + Malonyl-[acyl-carrier protein] <=> Acetoacetyl-[acp] + CoA + CO2 (R10707, EC 2.3.1.180). Catalysed by 3-oxoacyl-[acyl-carrier-protein] synthase III: fabH (SYNPCCP_1441).

## Reaction sequence 31
1. Pyruvate + Thiamin diphosphate => 2-(alpha-Hydroxyethyl)thiamine diphosphate. Pyruvate + Thiamin diphosphate <=> 2-(alpha-Hydroxyethyl)thiamine diphosphate + CO2 (R00014, EC 1.2.4.1, 2.2.1.6). Catalysed by pyruvate dehydrogenase E1 component subunit alpha: slr1934 (SYNPCCP_2019); pyruvate dehydrogenase E1 component subunit beta: pdhB (SYNPCCP_0870); acetolactate synthase I/II/III large subunit: ilvG, ilvB; acetolactate synthase I/III small subunit: ilvN.
2. 2-(alpha-Hydroxyethyl)thiamine diphosphate + Enzyme N6-(lipoyl)lysine <=> [Dihydrolipoyllysine-residue acetyltransferase] S-acetyldihydrolipoyllysine + Thiamin diphosphate (R03270, EC 1.2.4.1). Catalysed by pyruvate dehydrogenase E1 component subunit alpha: slr1934; pyruvate dehydrogenase E1 component subunit beta: pdhB.
3. [Dihydrolipoyllysine-residue acetyltransferase] S-acetyldihydrolipoyllysine => Acetyl-CoA + Enzyme N6-(dihydrolipoyl)lysine. Acetyl-CoA + Enzyme N6-(dihydrolipoyl)lysine <=> CoA + [Dihydrolipoyllysine-residue acetyltransferase] S-acetyldihydrolipoyllysine (R02569, EC 2.3.1.12). Catalysed by pyruvate dehydrogenase E2 component (dihydrolipoyllysine-residue acetyltransferase): odhB (SYNPCCP_2041).
- Alternative to steps 1-3: Pyruvate <=> Acetyl-CoA. Pyruvate + CoA + NAD+ <=> Acetyl-CoA + CO2 + NADH + H+ (R00209, EC 1.2.1.104). Catalysed by pyruvate dehydrogenase E1 component subunit alpha: slr1934; pyruvate dehydrogenase E1 component subunit beta: pdhB; dihydrolipoyl dehydrogenase: phdD; pyruvate dehydrogenase E2 component (dihydrolipoyllysine-residue acetyltransferase): odhB. Alternatively: 2 Reduced ferredoxin + Acetyl-CoA + CO2 + 2 H+ <=> 2 Oxidized ferredoxin + Pyruvate + CoA (R01196, EC 1.2.7.1). Catalysed by pyruvate-ferredoxin/flavodoxin oxidoreductase: nifJ (SYNPCCP_2809). Alternatively: Pyruvate + CoA + Oxidized flavodoxin <=> Acetyl-CoA + CO2 + Reduced flavodoxin (R10866, EC 1.2.8.1). Catalysed by pyruvate-ferredoxin/flavodoxin oxidoreductase: nifJ.
4. Enzyme N6-(dihydrolipoyl)lysine <=> Enzyme N6-(lipoyl)lysine. Enzyme N6-(dihydrolipoyl)lysine + NAD+ <=> Enzyme N6-(lipoyl)lysine + NADH + H+ (R07618, EC 1.8.1.4). Catalysed by dihydrolipoyl dehydrogenase: phdD.

## Reaction sequence 32
1. D-Glucose 1-phosphate <=> dTDP-glucose. dTTP + D-Glucose 1-phosphate <=> Diphosphate + dTDP-glucose (R02328, EC 2.7.7.24). Catalysed by glucose-1-phosphate thymidylyltransferase: rfbA (SYNPCCP_2251).
2. dTDP-glucose <=> dTDP-4-oxo-6-deoxy-D-glucose. dTDP-glucose <=> dTDP-4-oxo-6-deoxy-D-glucose + H2O (R06513, EC 4.2.1.46). Catalysed by dTDP-glucose 4,6-dehydratase: rfbB (SYNPCCP_2554).
3. dTDP-4-oxo-6-deoxy-D-glucose <=> dTDP-4-dehydro-beta-L-rhamnose (R06514, EC 5.1.3.13). Catalysed by dTDP-4-dehydrorhamnose 3,5-epimerase: rfbC (SYNPCCP_0327), rfbC (SYNPCCP_2017).
4. dTDP-4-dehydro-beta-L-rhamnose <=> dTDP-L-rhamnose. dTDP-L-rhamnose + NADP+ <=> dTDP-4-dehydro-beta-L-rhamnose + NADPH + H+ (R02777, EC 1.1.1.133). Catalysed by dTDP-4-dehydrorhamnose reductase: rfbD (SYNPCCP_0045).

## Reaction sequence 33 (genes listed for only part of it)
1. D-Glucose 1-phosphate <=> UDP-glucose. UTP + D-Glucose 1-phosphate <=> Diphosphate + UDP-glucose (R00289, EC 2.7.7.9). Catalysed by UTP---glucose-1-phosphate uridylyltransferase: sll1558.
2. UDP-glucose <=> Amylose. Reaction R00292. No gene is listed for this step.
3. From the substrate of step 1: D-Glucose 1-phosphate <=> ADP-glucose. ATP + D-Glucose 1-phosphate <=> Diphosphate + ADP-glucose (R00948, EC 2.7.7.27). Catalysed by glucose-1-phosphate adenylyltransferase: agp (SYNPCCP_3114).
4. ADP-glucose <=> Amylose. ADP-glucose + Amylose <=> ADP + Amylose (R02421, EC 2.4.1.21). Catalysed by starch synthase: glgA (SYNPCCP_0047), glgA (SYNPCCP_2052).
5. Amylose <=> Starch (R02110, EC 2.4.1.18). Catalysed by 1,4-alpha-glucan branching enzyme: glgB (SYNPCCP_2108); 1,4-alpha-glucan branching enzyme: sll0735 (SYNPCCP_3035).

## Reaction sequence 34
1. Octanoyl-[acp] <=> [Lipoyl-carrier protein E2]-N6-octanoyl-L-lysine. Octanoyl-[acp] + Lipoyl-carrier protein E2 <=> [Lipoyl-carrier protein E2]-N6-octanoyl-L-lysine + Acyl-carrier protein (R12427, EC 2.3.1.181). Catalysed by lipoyl(octanoyl) transferase: lipB (SYNPCCP_2050).
2. [Lipoyl-carrier protein E2]-N6-octanoyl-L-lysine <=> Enzyme N6-(dihydrolipoyl)lysine. [Lipoyl-carrier protein E2]-N6-octanoyl-L-lysine + [Fe-S] cluster scaffold protein carrying a [4Fe-4S]2+ cluster + 2 S-Adenosyl-L-methionine + 2 Reduced [2Fe-2S] ferredoxin + 8 H+ <=> Enzyme N6-(dihydrolipoyl)lysine + [Fe-S] cluster scaffold protein + 2 Hydrogen sulfide + 4 Fe2+ + 2 L-Methionine + 2 5'-Deoxyadenosine + 2 Oxidized [2Fe-2S] ferredoxin (R12423, EC 2.8.1.8). Catalysed by lipoyl synthase: lipA (SYNPCCP_0423), lipA (SYNPCCP_1037).
3. From the substrate of step 1: Octanoyl-[acp] <=> [Glycine cleavage system H]-N6-octanoyl-L-lysine. Octanoyl-[acp] + Glycine cleavage system H <=> [Glycine cleavage system H]-N6-octanoyl-L-lysine + Acyl-carrier protein (R12428, EC 2.3.1.181). Catalysed by lipoyl(octanoyl) transferase: lipB.
4. [Glycine cleavage system H]-N6-octanoyl-L-lysine <=> Dihydrolipoylprotein. [Glycine cleavage system H]-N6-octanoyl-L-lysine + [Fe-S] cluster scaffold protein carrying a [4Fe-4S]2+ cluster + 2 S-Adenosyl-L-methionine + 2 Reduced [2Fe-2S] ferredoxin + 8 H+ <=> Dihydrolipoylprotein + [Fe-S] cluster scaffold protein + 2 Hydrogen sulfide + 4 Fe2+ + 2 L-Methionine + 2 5'-Deoxyadenosine + 2 Oxidized [2Fe-2S] ferredoxin (R12424, EC 2.8.1.8). Catalysed by lipoyl synthase: lipA.

## Reaction sequence 35
1. Sedoheptulose 7-phosphate <=> D-glycero-alpha-D-manno-Heptose 7-phosphate (R09769, EC 5.3.1.28). Catalysed by D-sedoheptulose 7-phosphate isomerase: gmhA (SYNPCCP_2585).
2. D-glycero-alpha-D-manno-Heptose 7-phosphate <=> D-glycero-alpha-D-manno-Heptose 1,7-bisphosphate. D-glycero-alpha-D-manno-Heptose 7-phosphate + ATP <=> D-glycero-alpha-D-manno-Heptose 1,7-bisphosphate + ADP (R09770, EC 2.7.1.168). Catalysed by D-glycero-alpha-D-manno-heptose-7-phosphate kinase: lmbP (SYNPCCP_1228).
3. D-glycero-alpha-D-manno-Heptose 1,7-bisphosphate <=> D-glycero-alpha-D-manno-Heptose 1-phosphate. D-glycero-alpha-D-manno-Heptose 1,7-bisphosphate + H2O <=> D-glycero-alpha-D-manno-Heptose 1-phosphate + Orthophosphate (R09771, EC 3.1.3.83). Catalysed by D-glycero-D-manno-heptose 1,7-bisphosphate phosphatase: hisB (SYNPCCP_2584).
4. D-glycero-alpha-D-manno-Heptose 1-phosphate <=> GDP-D-glycero-alpha-D-manno-heptose. D-glycero-alpha-D-manno-Heptose 1-phosphate + GTP <=> GDP-D-glycero-alpha-D-manno-heptose + Diphosphate (R09772, EC 2.7.7.71). Catalysed by D-glycero-alpha-D-manno-heptose 1-phosphate guanylyltransferase: slr0007 (SYNPCCP_2221).

## Reaction sequence 36
1. Lycopene <=> gamma-Carotene (R05341, EC 5.5.1.19). Catalysed by lycopene cyclase CruA: sll0147 (SYNPCCP_1982); lycopene cyclase CruP: sll0659 (SYNPCCP_2800).
2. gamma-Carotene <=> beta-Carotene (R03824, EC 5.5.1.19). Catalysed by lycopene cyclase CruA: sll0147; lycopene cyclase CruP: sll0659.
3. beta-Carotene => beta-Cryptoxanthin. beta-Carotene + 2 Reduced ferredoxin + H+ + Oxygen <=> beta-Cryptoxanthin + 2 Oxidized ferredoxin + H2O (R07558, EC 1.14.13.-). Catalysed by beta-carotene hydroxylase: bhy (SYNPCCP_0893).
4. beta-Cryptoxanthin => Zeaxanthin. beta-Cryptoxanthin + 2 Reduced ferredoxin + H+ + Oxygen <=> Zeaxanthin + 2 Oxidized ferredoxin + H2O (R07559, EC 1.14.13.-). Catalysed by beta-carotene hydroxylase: bhy.

## Reaction sequence 37
1. Dimethylallyl diphosphate + Isopentenyl diphosphate <=> Geranyl diphosphate. Dimethylallyl diphosphate + Isopentenyl diphosphate <=> Diphosphate + Geranyl diphosphate (R01658, EC 2.5.1.1). Catalysed by geranylgeranyl diphosphate synthase, type II: crtE (SYNPCCP_0113).
2. Geranyl diphosphate + Isopentenyl diphosphate <=> trans,trans-Farnesyl diphosphate. Geranyl diphosphate + Isopentenyl diphosphate <=> Diphosphate + trans,trans-Farnesyl diphosphate (R02003, EC 2.5.1.10). Catalysed by geranylgeranyl diphosphate synthase, type II: crtE.
3. trans,trans-Farnesyl diphosphate + Isopentenyl diphosphate <=> Geranylgeranyl diphosphate. trans,trans-Farnesyl diphosphate + Isopentenyl diphosphate <=> Diphosphate + Geranylgeranyl diphosphate (R02061, EC 2.5.1.29). Catalysed by geranylgeranyl diphosphate synthase, type II: crtE.

## Reaction sequence 38
1. L-Glutamate <=> L-Glutamyl 5-phosphate. ATP + L-Glutamate <=> ADP + L-Glutamyl 5-phosphate (R00239, EC 2.7.2.11). Catalysed by glutamate 5-kinase: proB (SYNPCCP_0521).
2. L-Glutamyl 5-phosphate <=> L-Glutamate 5-semialdehyde. L-Glutamate 5-semialdehyde + Orthophosphate + NADP+ <=> L-Glutamyl 5-phosphate + NADPH + H+ (R03313, EC 1.2.1.41). Catalysed by glutamate-5-semialdehyde dehydrogenase: proA (SYNPCCP_2341), proA (SYNPCCP_2434).
3. L-Glutamate 5-semialdehyde <=> (S)-1-Pyrroline-5-carboxylate. L-Glutamate 5-semialdehyde <=> (S)-1-Pyrroline-5-carboxylate + H2O (R03314). Non-enzymatic.
4. (S)-1-Pyrroline-5-carboxylate <=> L-Proline. L-Proline + NADP+ <=> (S)-1-Pyrroline-5-carboxylate + NADPH + H+ (R01251, EC 1.5.1.2). Catalysed by pyrroline-5-carboxylate reductase: proC (SYNPCCP_2973).

## Reaction sequence 39
1. D-Glucose 1-phosphate <=> UDP-glucose. Reaction R00289 (sll1558), as in step 1 of reaction sequence 33.
2. UDP-glucose <=> UDP-6-sulfoquinovose. UDP-glucose + Sulfite <=> UDP-6-sulfoquinovose + H2O (R05775, EC 3.13.1.1). Catalysed by UDP-sulfoquinovose synthase: sqdB (SYNPCCP_0579).
3. UDP-6-sulfoquinovose + 1,2-Diacyl-sn-glycerol <=> Sulfoquinovosyldiacylglycerol. UDP-6-sulfoquinovose + 1,2-Diacyl-sn-glycerol <=> Sulfoquinovosyldiacylglycerol + UDP (R06867). Catalysed by sulfoquinovosyltransferase: slr0384 (SYNPCCP_2138).

## Reaction sequence 40
1. L-Serine <=> O-Acetyl-L-serine. L-Serine + Acetyl-CoA <=> O-Acetyl-L-serine + CoA (R00586, EC 2.3.1.30). Catalysed by serine O-acetyltransferase: cysE (SYNPCCP_1591).
2. O-Acetyl-L-serine + Hydrogen sulfide <=> L-Cysteine. O-Acetyl-L-serine + Hydrogen sulfide <=> L-Cysteine + Acetate (R00897, EC 2.5.1.47). Catalysed by cysteine synthase: cysM (SYNPCCP_0086), cysK (SYNPCCP_0875).

## Reaction sequence 41
1. Nitrate <=> Nitrite. Nitrite + H2O + 2 Oxidized ferredoxin <=> Nitrate + 2 Reduced ferredoxin (R00791, EC 1.7.7.2). Catalysed by ferredoxin-nitrate reductase: narB (SYNPCCP_0913).
2. Nitrite <=> Ammonia. Ammonia + 2 H2O + 6 Oxidized ferredoxin <=> Nitrite + 6 Reduced ferredoxin + 6 H+ (R00790, EC 1.7.7.1). Catalysed by ferredoxin-nitrite reductase: nirA (SYNPCCP_2483).

## Reaction sequence 42
1. Acetyl-CoA <=> Acetyl phosphate. Acetyl-CoA + Orthophosphate <=> CoA + Acetyl phosphate (R00230, EC 2.3.1.8). Catalysed by phosphate acetyltransferase: pta (SYNPCCP_1130).
2. Acetyl phosphate <=> Acetate. ATP + Acetate <=> ADP + Acetyl phosphate (R00315, EC 2.7.2.1). Catalysed by acetate kinase: ackA (SYNPCCP_0613).

## Reaction sequence 43
1. Phosphoenolpyruvate + CO2 <=> Oxaloacetate. Orthophosphate + Oxaloacetate <=> H2O + Phosphoenolpyruvate + CO2 (R00345, EC 4.1.1.31). Catalysed by phosphoenolpyruvate carboxylase: ppc (SYNPCCP_1817).
2. Oxaloacetate <=> (S)-Malate. (S)-Malate + NAD+ <=> Oxaloacetate + NADH + H+ (R00342, EC 1.1.1.37). Catalysed by malate dehydrogenase: citH (SYNPCCP_2505).

## Reaction sequence 44
1. L-Proline <=> (S)-1-Pyrroline-5-carboxylate. L-Proline + Quinone <=> (S)-1-Pyrroline-5-carboxylate + Hydroquinone (R01253, EC 1.5.5.2). Catalysed by RHH-type transcriptional regulator, proline utilization regulon repressor / proline dehydrogenase / delta 1-pyrroline-5-carboxylate dehydrogenase: putA (SYNPCCP_1793).
2. (S)-1-Pyrroline-5-carboxylate <=> L-Glutamate 5-semialdehyde. L-Glutamate 5-semialdehyde <=> (S)-1-Pyrroline-5-carboxylate + H2O (R03314). Non-enzymatic.
3. L-Glutamate 5-semialdehyde <=> L-Glutamate. L-Glutamate 5-semialdehyde + NADP+ + H2O <=> L-Glutamate + NADPH + H+ (R13148, EC 1.2.1.88). Catalysed by RHH-type transcriptional regulator, proline utilization regulon repressor / proline dehydrogenase / delta 1-pyrroline-5-carboxylate dehydrogenase: putA.

## Reaction sequence 45 (genes listed for only part of it)
1. Acetyl-CoA + Oxaloacetate <=> Citrate. Reaction R00351 (gltA), as in step 1 of reaction sequence 14.
2. Citrate <=> Isocitrate. Reaction R01325 (slr0665), as in step 2 of reaction sequence 14. Then: Reaction R01900 (slr0665), as in step 2 of reaction sequence 14. Alternatively: Reaction R01324 (slr0665), as in step 2 of reaction sequence 14.
3. Isocitrate <=> 2-Oxoglutarate. Reaction R01899 (icd), as in step 3 of reaction sequence 14. Then: Reaction R00268 (icd), as in step 3 of reaction sequence 14. Alternatively: Reaction R00267 (icd), as in step 3 of reaction sequence 14.
4. 2-Oxoglutarate + Enzyme N6-(lipoyl)lysine => [Dihydrolipoyllysine-residue succinyltransferase] S-succinyldihydrolipoyllysine. Reaction R00621 then R03316 or R01700. No gene is listed for this step.
5. [Dihydrolipoyllysine-residue succinyltransferase] S-succinyldihydrolipoyllysine => Succinyl-CoA + Enzyme N6-(dihydrolipoyl)lysine. Reaction R02570. No gene is listed for this step.
6. Enzyme N6-(dihydrolipoyl)lysine <=> Enzyme N6-(lipoyl)lysine. Reaction R07618 (phdD), as in step 4 of reaction sequence 31.
7. Succinyl-CoA <=> Succinate. ATP + Succinate + CoA <=> ADP + Orthophosphate + Succinyl-CoA (R00405, EC 6.2.1.5). Catalysed by succinyl-CoA synthetase alpha subunit: sucD (SYNPCCP_1804); succinyl-CoA synthetase beta subunit: sucC (SYNPCCP_0368).
8. Succinate <=> Fumarate. Quinone + Succinate <=> Hydroquinone + Fumarate (R02164, EC 1.3.5.1). Catalysed by succinate dehydrogenase flavoprotein subunit: frdA (SYNPCCP_0944); succinate dehydrogenase iron-sulfur subunit: sdhB (SYNPCCP_1194), sdhB (SYNPCCP_2569); succinate dehydrogenase cytochrome b subunit: hdrB (SYNPCCP_2455).
9. Fumarate <=> (S)-Malate. (S)-Malate <=> Fumarate + H2O (R01082, EC 4.2.1.2). Catalysed by fumarate hydratase, class II: fumC (SYNPCCP_2233).
10. (S)-Malate <=> Oxaloacetate. Reaction R00342 (citH), as in step 2 of reaction sequence 43.

## Reaction sequence 46 (genes listed for only part of it)
1. Uroporphyrinogen III <=> Precorrin 2. 2 S-Adenosyl-L-methionine + Uroporphyrinogen III <=> 2 S-Adenosyl-L-homocysteine + Precorrin 2 (R03194, EC 2.1.1.107). Catalysed by uroporphyrin-III C-methyltransferase: cobA (SYNPCCP_2429); uroporphyrinogen III methyltransferase / synthase: hemD.
2. Precorrin 2 <=> Sirohydrochlorin. Reaction R03947. No gene is listed for this step.
3. Sirohydrochlorin <=> Cobalt-sirohydrochlorin. Sirohydrochlorin + Cobalt ion <=> Cobalt-sirohydrochlorin + 2 H+ (R05807, EC 4.99.1.3). Catalysed by sirohydrochlorin cobaltochelatase: sll0037 (SYNPCCP_2829).
4. Cobalt-sirohydrochlorin <=> Cobalt-factor III. Cobalt-sirohydrochlorin + S-Adenosyl-L-methionine <=> Cobalt-factor III + S-Adenosyl-L-homocysteine (R05808, EC 2.1.1.151). Catalysed by precorrin-2/cobalt-factor-2 C20-methyltransferase: cobI (SYNPCCP_1112).
5. Cobalt-factor III <=> Cobalt-precorrin 4. S-Adenosyl-L-methionine + Cobalt-factor III + Reduced acceptor <=> S-Adenosyl-L-homocysteine + Cobalt-precorrin 4 + Acceptor (R11580, EC 2.1.1.272). Catalysed by cobalt-precorrin 5A hydrolase / cobalt-factor III methyltransferase / precorrin-3B C17-methyltransferase: cbiH (SYNPCCP_0302).
6. Cobalt-precorrin 4 <=> Cobalt-precorrin 5A. Cobalt-precorrin 4 + S-Adenosyl-L-methionine <=> Cobalt-precorrin 5A + S-Adenosyl-L-homocysteine (R05810, EC 2.1.1.271). Catalysed by precorrin-4/cobalt-precorrin-4 C11-methyltransferase: cbiF (SYNPCCP_0125).
7. Cobalt-precorrin 5A <=> Cobalt-precorrin 5B. Cobalt-precorrin 5A + H2O <=> Cobalt-precorrin 5B + Acetaldehyde (R07772, EC 3.7.1.12). Catalysed by cobalt-precorrin 5A hydrolase / cobalt-factor III methyltransferase / precorrin-3B C17-methyltransferase: cbiH.
8. Cobalt-precorrin 5B <=> Cobalt-precorrin 6. Cobalt-precorrin 5B + S-Adenosyl-L-methionine <=> Cobalt-precorrin 6 + S-Adenosyl-L-homocysteine (R07773, EC 2.1.1.195). Catalysed by cobalt-precorrin-5B (C1)-methyltransferase: cbiD (SYNPCCP_0888).
9. Cobalt-precorrin 6 <=> Cobalt-dihydro-precorrin 6. Cobalt-precorrin 6 + NADH + H+ <=> Cobalt-dihydro-precorrin 6 + NAD+ (R05812, EC 1.3.1.106). Catalysed by precorrin-6A/cobalt-precorrin-6A reductase: cobK (SYNPCCP_0142).
10. Cobalt-dihydro-precorrin 6 <=> Cobalt-precorrin 7. Cobalt-dihydro-precorrin 6 + S-Adenosyl-L-methionine <=> Cobalt-precorrin 7 + S-Adenosyl-L-homocysteine + CO2 (R07774, EC 2.1.1.196). Catalysed by precorrin-6B C5,15-methyltransferase / cobalt-precorrin-6B C5,C15-methyltransferase: cbiE (SYNPCCP_2677); cobalt-precorrin-6B (C15)-methyltransferase: cobL (SYNPCCP_1012).
11. Cobalt-precorrin 7 <=> Cobalt-precorrin 8. Cobalt-precorrin 7 + S-Adenosyl-L-methionine <=> Cobalt-precorrin 8 + S-Adenosyl-L-homocysteine (R07775, EC 2.1.1.289). Catalysed by precorrin-6B C5,15-methyltransferase / cobalt-precorrin-6B C5,C15-methyltransferase: cbiE.
12. Cobalt-precorrin 8 <=> Cobyrinate (R05814, EC 5.4.99.60). Catalysed by precorrin-8X/cobalt-precorrin-8 methylmutase: slr1467 (SYNPCCP_1663), cbiC (SYNPCCP_1823), corR (SYNPCCP_2738).
13. Cobyrinate <=> Cob(II)yrinate a,c diamide. Cobyrinate + 2 L-Glutamine + 2 ATP + 2 H2O <=> Cob(II)yrinate a,c diamide + 2 L-Glutamate + 2 ADP + 2 Orthophosphate (R05815, EC 6.3.5.11). Catalysed by cobyrinic acid a,c-diamide synthase: cbiA (SYNPCCP_0446).

## Reaction sequence 47 (genes listed for only part of it)
1. GTP <=> Formamidopyrimidine nucleoside triphosphate. Reaction R00428 (folE), as in step 1 of reaction sequence 13.
2. Formamidopyrimidine nucleoside triphosphate <=> 2,5-Diaminopyrimidine nucleoside triphosphate. Reaction R05046 (folE), as in step 2 of reaction sequence 13.
3. 2,5-Diaminopyrimidine nucleoside triphosphate <=> 2,5-Diamino-6-(5'-triphosphoryl-3',4'-trihydroxy-2'-oxopentyl)-amino-4-oxopyrimidine. Reaction R05048 (folE), as in step 3 of reaction sequence 13.
4. 2,5-Diamino-6-(5'-triphosphoryl-3',4'-trihydroxy-2'-oxopentyl)-amino-4-oxopyrimidine <=> 7,8-Dihydroneopterin 3'-triphosphate. Reaction R04639 (folE), as in step 4 of reaction sequence 13.
5. 7,8-Dihydroneopterin 3'-triphosphate <=> Dihydroneopterin phosphate. Reaction R04638. No gene is listed for this step.
6. Dihydroneopterin phosphate <=> 7,8-Dihydroneopterin. Reaction R04621. No gene is listed for this step.
7. 7,8-Dihydroneopterin <=> 6-(Hydroxymethyl)-7,8-dihydropterin. 7,8-Dihydroneopterin <=> Glycolaldehyde + 6-(Hydroxymethyl)-7,8-dihydropterin (R03504, EC 4.1.2.25). Catalysed by 7,8-dihydroneopterin aldolase/epimerase/oxygenase: slr1626 (SYNPCCP_1861).
8. 6-(Hydroxymethyl)-7,8-dihydropterin <=> 6-Hydroxymethyl-7,8-dihydropterin diphosphate. ATP + 6-(Hydroxymethyl)-7,8-dihydropterin <=> AMP + 6-Hydroxymethyl-7,8-dihydropterin diphosphate (R03503, EC 2.7.6.3). Catalysed by 2-amino-4-hydroxy-6-hydroxymethyldihydropteridine diphosphokinase: folK (SYNPCCP_0175).
9. From the product of step 7: 6-(Hydroxymethyl)-7,8-dihydropterin <=> Dihydropteroate. 6-(Hydroxymethyl)-7,8-dihydropterin + 4-Aminobenzoate <=> Dihydropteroate + H2O (R03066, EC 2.5.1.15). Catalysed by dihydropteroate synthase: folP (SYNPCCP_0699).
10. From the product of step 8: 6-Hydroxymethyl-7,8-dihydropterin diphosphate <=> Dihydropteroate. 6-Hydroxymethyl-7,8-dihydropterin diphosphate + 4-Aminobenzoate <=> Diphosphate + Dihydropteroate (R03067, EC 2.5.1.15). Catalysed by dihydropteroate synthase: folP.
11. Dihydropteroate <=> Dihydrofolate. ATP + Dihydropteroate + L-Glutamate <=> ADP + Orthophosphate + Dihydrofolate (R02237, EC 6.3.2.12, 6.3.2.17). Catalysed by dihydrofolate synthase / folylpolyglutamate synthase: folC (SYNPCCP_1322).
12. Dihydrofolate <=> Tetrahydrofolate. Reaction R00936 or R00939. No gene is listed for this step.

## Reaction sequence 48 (genes listed for only part of it)
1. 5-Phospho-alpha-D-ribose 1-diphosphate <=> 1-(5-Phospho-D-ribosyl)-ATP. 1-(5-Phospho-D-ribosyl)-ATP + Diphosphate <=> ATP + 5-Phospho-alpha-D-ribose 1-diphosphate (R01071, EC 2.4.2.17). Catalysed by ATP phosphoribosyltransferase: hisG (SYNPCCP_2890); ATP phosphoribosyltransferase regulatory subunit: hisS (SYNPCCP_2994).
2. 1-(5-Phospho-D-ribosyl)-ATP <=> Phosphoribosyl-AMP. 1-(5-Phospho-D-ribosyl)-ATP + H2O <=> Phosphoribosyl-AMP + Diphosphate (R04035, EC 3.6.1.31). Catalysed by phosphoribosyl-AMP cyclohydrolase / phosphoribosyl-ATP pyrophosphohydrolase: hisI (SYNPCCP_3167).
3. Phosphoribosyl-AMP <=> 5-(5-Phospho-D-ribosylaminoformimino)-1-(5-phosphoribosyl)-imidazole-4-carboxamide. Phosphoribosyl-AMP + H2O <=> 5-(5-Phospho-D-ribosylaminoformimino)-1-(5-phosphoribosyl)-imidazole-4-carboxamide (R04037, EC 3.5.4.19). Catalysed by phosphoribosyl-AMP cyclohydrolase / phosphoribosyl-ATP pyrophosphohydrolase: hisI.
4. 5-(5-Phospho-D-ribosylaminoformimino)-1-(5-phosphoribosyl)-imidazole-4-carboxamide <=> N-(5'-Phospho-D-1'-ribulosylformimino)-5-amino-1-(5''-phospho-D-ribosyl)-4-imidazolecarboxamide (R04640, EC 5.3.1.16). Catalysed by phosphoribosylformimino-5-aminoimidazole carboxamide ribotide isomerase: hisA (SYNPCCP_2962).
5. N-(5'-Phospho-D-1'-ribulosylformimino)-5-amino-1-(5''-phospho-D-ribosyl)-4-imidazolecarboxamide <=> D-erythro-1-(Imidazol-4-yl)glycerol 3-phosphate. N-(5'-Phospho-D-1'-ribulosylformimino)-5-amino-1-(5''-phospho-D-ribosyl)-4-imidazolecarboxamide + L-Glutamine <=> D-erythro-1-(Imidazol-4-yl)glycerol 3-phosphate + 1-(5'-Phosphoribosyl)-5-amino-4-imidazolecarboxamide + L-Glutamate (R04558, EC 4.3.2.10). Catalysed by imidazole glycerol-phosphate synthase subunit HisF: hisF (SYNPCCP_1616); imidazole glycerol-phosphate synthase subunit HisH: hisH (SYNPCCP_2594).
6. D-erythro-1-(Imidazol-4-yl)glycerol 3-phosphate <=> 3-(Imidazol-4-yl)-2-oxopropyl phosphate. D-erythro-1-(Imidazol-4-yl)glycerol 3-phosphate <=> 3-(Imidazol-4-yl)-2-oxopropyl phosphate + H2O (R03457, EC 4.2.1.19). Catalysed by imidazoleglycerol-phosphate dehydratase: hisB (SYNPCCP_2607).
7. 3-(Imidazol-4-yl)-2-oxopropyl phosphate <=> L-Histidinol phosphate. L-Histidinol phosphate + 2-Oxoglutarate <=> 3-(Imidazol-4-yl)-2-oxopropyl phosphate + L-Glutamate (R03243, EC 2.6.1.9). Catalysed by histidinol-phosphate aminotransferase: hisC (SYNPCCP_1284).
8. L-Histidinol phosphate <=> L-Histidinol. Reaction R03013. No gene is listed for this step.
9. L-Histidinol <=> L-Histidinal. L-Histidinol + NAD+ <=> L-Histidinal + NADH + H+ (R03012, EC 1.1.1.23). Catalysed by histidinol dehydrogenase: hisD (SYNPCCP_0387), hisD (SYNPCCP_0504).
10. L-Histidinal <=> L-Histidine. L-Histidinal + H2O + NAD+ <=> L-Histidine + NADH + H+ (R01163, EC 1.1.1.23). Catalysed by histidinol dehydrogenase: hisD.

## Reaction sequence 49 (genes listed for only part of it)
1. Cob(II)yrinate a,c diamide <=> Adenosyl cobyrinate a,c diamide. 2 ATP + 2 Cob(II)yrinate a,c diamide + [Reduced NADPH---hemoprotein reductase] <=> 2 Triphosphate + 2 Adenosyl cobyrinate a,c diamide + [Oxidized NADPH---hemoprotein reductase] (R12184, EC 2.5.1.17). Catalysed by cob(I)alamin adenosyltransferase: cobO (SYNPCCP_1359).
2. Adenosyl cobyrinate a,c diamide <=> Adenosyl cobyrinate hexaamide. Adenosyl cobyrinate a,c diamide + 4 L-Glutamine + 4 ATP + 4 H2O <=> Adenosyl cobyrinate hexaamide + 4 L-Glutamate + 4 Orthophosphate + 4 ADP (R05225, EC 6.3.5.10). Catalysed by adenosylcobyric acid synthase: cobQ (SYNPCCP_2653).
3. Adenosyl cobyrinate hexaamide <=> Adenosyl cobinamide. ATP + Adenosyl cobyrinate hexaamide + (R)-1-Aminopropan-2-ol <=> ADP + Orthophosphate + Adenosyl cobinamide (R07302, EC 6.3.1.10). Catalysed by adenosylcobinamide-phosphate synthase: cbiB (SYNPCCP_2003).
4. Adenosyl cobinamide <=> Adenosyl cobinamide phosphate. Adenosyl cobinamide + ATP <=> Adenosyl cobinamide phosphate + ADP (R05221, EC 2.7.1.156). Catalysed by adenosylcobinamide kinase / adenosylcobinamide-phosphate guanylyltransferase: cobU (SYNPCCP_2246). Alternatively: Adenosyl cobinamide + GTP <=> Adenosyl cobinamide phosphate + GDP (R06558, EC 2.7.1.156). Catalysed by adenosylcobinamide kinase / adenosylcobinamide-phosphate guanylyltransferase: cobU.
- Alternative to steps 3-4: Adenosyl cobyrinate hexaamide <=> Adenosyl cobinamide phosphate. Adenosyl cobyrinate hexaamide + D-1-Aminopropan-2-ol O-phosphate + ATP <=> Adenosyl cobinamide phosphate + ADP + Orthophosphate (R06529, EC 6.3.1.10). Catalysed by adenosylcobinamide-phosphate synthase: cbiB.
5. Adenosyl cobinamide phosphate <=> Adenosine-GDP-cobinamide. Adenosyl cobinamide phosphate + GTP <=> Adenosine-GDP-cobinamide + Diphosphate (R05222, EC 2.7.7.62). Catalysed by adenosylcobinamide kinase / adenosylcobinamide-phosphate guanylyltransferase: cobU.
6. New starting compound: Dimethylbenzimidazole <=> N1-(5-Phospho-alpha-D-ribosyl)-5,6-dimethylbenzimidazole. Reaction R04148. No gene is listed for this step.
7. N1-(5-Phospho-alpha-D-ribosyl)-5,6-dimethylbenzimidazole <=> alpha-Ribazole. N1-(5-Phospho-alpha-D-ribosyl)-5,6-dimethylbenzimidazole + H2O <=> alpha-Ribazole + Orthophosphate (R04594, EC 3.1.3.73). Catalysed by alpha-ribazole phosphatase: slr1748 (SYNPCCP_0919).
8. Adenosine-GDP-cobinamide + alpha-Ribazole <=> Cobamide coenzyme. Cobamide coenzyme + GMP <=> Adenosine-GDP-cobinamide + alpha-Ribazole (R05223, EC 2.7.8.26). Catalysed by adenosylcobinamide-GDP ribazoletransferase: slr0636 (SYNPCCP_2390).

## Reaction sequence 50 (genes listed for only part of it)
1. Chorismate <=> Isochorismate (R01717, EC 5.4.4.2). Catalysed by menaquinone-specific isochorismate synthase: entC (SYNPCCP_1553).
2. Isochorismate <=> 2-Succinyl-5-enolpyruvyl-6-hydroxy-3-cyclohexene-1-carboxylate. Isochorismate + 2-Oxoglutarate <=> 2-Succinyl-5-enolpyruvyl-6-hydroxy-3-cyclohexene-1-carboxylate + CO2 (R08165, EC 2.2.1.9). Catalysed by 2-succinyl-5-enolpyruvyl-6-hydroxy-3-cyclohexene-1-carboxylate synthase: menD (SYNPCCP_2401).
3. 2-Succinyl-5-enolpyruvyl-6-hydroxy-3-cyclohexene-1-carboxylate <=> (1R,6R)-6-Hydroxy-2-succinylcyclohexa-2,4-diene-1-carboxylate. Reaction R08166. No gene is listed for this step.
4. (1R,6R)-6-Hydroxy-2-succinylcyclohexa-2,4-diene-1-carboxylate <=> 2-Succinylbenzoate. 2-Succinylbenzoate + H2O <=> (1R,6R)-6-Hydroxy-2-succinylcyclohexa-2,4-diene-1-carboxylate (R04031, EC 4.2.1.113). Catalysed by o-succinylbenzoate synthase: sll0409 (SYNPCCP_2283).
5. 2-Succinylbenzoate <=> 2-Succinylbenzoyl-CoA. ATP + 2-Succinylbenzoate + CoA <=> AMP + Diphosphate + 2-Succinylbenzoyl-CoA (R04030, EC 6.2.1.26). Catalysed by o-succinylbenzoate---CoA ligase: menE (SYNPCCP_2357).
6. 2-Succinylbenzoyl-CoA <=> 1,4-Dihydroxy-2-naphthoyl-CoA. 2-Succinylbenzoyl-CoA <=> 1,4-Dihydroxy-2-naphthoyl-CoA + H2O (R07263, EC 4.1.3.36). Catalysed by naphthoate synthase: menB (SYNPCCP_0960).
7. 1,4-Dihydroxy-2-naphthoyl-CoA <=> 1,4-Dihydroxy-2-naphthoate. 1,4-Dihydroxy-2-naphthoyl-CoA + H2O <=> 1,4-Dihydroxy-2-naphthoate + CoA (R07262, EC 3.1.2.28). Catalysed by 1,4-dihydroxy-2-naphthoyl-CoA hydrolase: slr0204 (SYNPCCP_2463).
8. 1,4-Dihydroxy-2-naphthoate <=> 2-Carboxy-1,4-naphthoquinone. Reaction R12254. No gene is listed for this step.
9. 2-Carboxy-1,4-naphthoquinone + Phytyl diphosphate <=> 2-Phytyl-1,4-naphthoquinone. Phytyl diphosphate + 2-Carboxy-1,4-naphthoquinone <=> 2-Phytyl-1,4-naphthoquinone + Diphosphate + CO2 (R12255, EC 2.5.1.130). Catalysed by 2-carboxy-1,4-naphthoquinone phytyltransferase: menA (SYNPCCP_1453).
10. 2-Phytyl-1,4-naphthoquinone <=> Demethylphylloquinol. 2-Phytyl-1,4-naphthoquinone + NADPH + H+ <=> Demethylphylloquinol + NADP+ (R11061, EC 1.6.5.12). Catalysed by demethylphylloquinone reductase: ndh (SYNPCCP_1206).

This pathway is Metabolic pathways - Synechocystis sp. PCC 6803 PCC-P.
KEGG pathway syq01100
